Butirosin and neomycin biosynthesis in Pseudomonas aeruginosa (strain ATCC 15692 / PAO1 / 1C / PRS 101 / LMG 12228)
Subsystem of Path2Models BMID000000140909, a genome-scale metabolic model of Pseudomonas aeruginosa (strain ATCC 15692 / PAO1 / 1C / PRS 101 / LMG 12228). It holds 3 reactions and 4 genes.
The model assigns no subsystems; reactions are grouped by the KEGG pathway of their KEGG reaction, so a group may be only a fragment of its pathway. Arrows are two-way because the pipeline did not curate directions.

1. ATP:D-glucose 6-phosphotransferase (MNXR2720_i), EC 2.7.1.1, 2.7.1.2
   H(+) + beta-D-glucose 6-phosphate(2-) + ADP ⇌ ATP + D-glucopyranose  (intracellular)
   Genes: glk

2. FMNH2:NADP+ oxidoreductase (MNXR55424_i), EC 1.5.1.-, 1.5.1.29, 1.5.1.38, 1.5.1.39
   2 H(+) + flavin mononucleotide + NADPH ⇌ FMNH2 + NADP(+)  (intracellular)
   Genes: msuE or PA3446 or MetaCyc_GCXG_2570_MONOMER

3. FMNH2:NAD+ oxidoreductase (MNXR55427_i), EC 1.5.1.-, 1.5.1.29, 1.5.1.39, 1.5.1.41, 1.5.1.42
   2 H(+) + NADH(2-) + flavin mononucleotide ⇌ FMNH2 + NAD(+)  (intracellular)
   Genes: msuE or PA3446